A KEGG organism pathway
Organism: Methanococcus maripaludis S2 (Prokaryotes > Archaea > Methanobacteriota > Methanococcus)
Derived from the reference map by orthology, which does not show that the pathway is active here.

## Reactions
- Nitrogen => Ammonia. 16 ATP + Nitrogen + 8 Reduced ferredoxin + 8 H+ + 16 H2O <=> 16 Orthophosphate + 16 ADP + 8 Oxidized ferredoxin + 2 Ammonia + Hydrogen (R05185, EC 1.18.6.1). Catalysed by nitrogenase molybdenum-iron protein alpha chain: nifD (MMP0856); nitrogenase iron protein NifH: nifH (MMP0853), MMP0147; nitrogenase molybdenum-iron protein beta chain: nifK (MMP0857).
- Ammonia => L-Glutamine. ATP + L-Glutamate + Ammonia <=> ADP + Orthophosphate + L-Glutamine (R00253, EC 6.3.1.2). Catalysed by glutamine synthetase: glnA (MMP1206).
- CO2 => HCO3-. HCO3- + H+ <=> CO2 + H2O (R10092, EC 4.2.1.1). Catalysed by carbonic anhydrase: MMP1299.
- Hydroxylamine => Ammonia. Ammonia + NAD+ + H2O <=> Hydroxylamine + NADH + H+ (R00143, EC 1.7.99.1). Catalysed by hydroxylamine reductase: MMP0720.

This pathway is Nitrogen metabolism - Methanococcus maripaludis S2.
KEGG pathway mmp00910
Class: Metabolism > Energy metabolism

The biological process of the nitrogen cycle is a complex interplay among different microorganisms catalyzing different reactions, where nitrogen is found in various oxidation states ranging from +5 in nitrate to -3 in ammonia. The core nitrogen cycle involves four reduction pathways and two oxidation pathways. Nitrogen fixation is the process of reducing atmospheric molecular nitrogen to ammonia, a biologically useful reduced form incorporated into amino acids and other vital compounds. The ability of fixing atmospheric nitrogen by the nitrogenase enzyme complex is present in restricted prokaryotes (diazotrophs). The other reduction pathways are assimilatory nitrate reduction and dissimilatory nitrate reduction both for conversion to ammonia, and denitrification. Denitrification is a respiration in which nitrate or nitrite is reduced as a terminal electron acceptor under low oxygen or anoxic conditions, producing gaseous nitrogen compounds (N2, NO and N2O) to the atmosphere. The two oxidation pathways are nitrification and anaerobic ammonium oxidation (anammox). Nitrification is the oxidation of ammonia (NH3) with oxygen into nitrite followed by the oxidation of nitrite into nitrate. The first step is performed by ammonia-oxidizing microorganisms (e.g., Nitrosomonas and Nitrosococcus) and the second step by nitrite-oxidizing microorganisms (e.g., Nitrobacter). Anammox is a biochemical process of oxidizing ammonium (NH4+) into dinitrogen gas (N2) using nitrite as an electron acceptor. It occurs in the anammoxosome, a membrane bound compartment inside the cytoplasm, of anammox bacteria (e.g., Planctomycetes).

## Modules complete in this genome
- Nitrogen fixation, nitrogen => ammonia (M00175)
